One subsystem of iPfu, Genome-scale metabolic model of Pyrococcus furiosus Strain DSM 3638 (zhanglab/GEM-iPfu), a genome-scale metabolic model of an organism or community that the file does not name: 8 reactions and 6 genes.

1. AMP phosphorylase (AMPpase), EC 2.4.2.57
   Phosphate + AMP → Adenine + D-Ribose 1,5-bisphosphate (R15P)  (cytosol)
   Genes: PF1607
   Evidence: PMID 23065974

2. Adenosine phosphorylase (APP)
   Phosphate + Adenosine ⇌ Adenine + alpha-D-Ribose 1-phosphate (R1P)  (cytosol)
   Genes: PF0016
   Evidence: PMID 25822915

3. ADP-dependent ribose-1-phosphate 5-kinase (R1P kinase), EC 2.7.1.212
   ADP + alpha-D-Ribose 1-phosphate (R1P) → AMP + D-Ribose 1,5-bisphosphate (R15P)  (cytosol)
   Genes: PF1886
   Evidence: PMID 25822915

4. Ribose 1,5-bisphosphate isomerase (R15P isomerase), EC 5.3.1.29
   D-Ribose 1,5-bisphosphate (R15P) → D-Ribulose 1,5-bisphosphate (RuBP)  (cytosol)
   Genes: PF0122
   Evidence: PMID 17303759

5. Ribulose 1,5-bisphosphate carboxylase (RubisCO), type III, EC 4.1.1.39
   H2O + CO2 + D-Ribulose 1,5-bisphosphate (RuBP) ⇌ 2 3-Phospho-D-glycerate (3PG)  (cytosol)
   Genes: PF1156
   Evidence: PMID 17303759

6. Guanosine phosphorylase (GPP)
   Phosphate + Guanosine ⇌ Guanine + alpha-D-Ribose 1-phosphate (R1P)  (cytosol)
   Genes: PF0853
   Evidence: PMID 25822915

7. CMP phosphorylase (CMPpase), EC 2.4.2.57
   Phosphate + CMP → Cytosine + D-Ribose 1,5-bisphosphate (R15P)  (cytosol)
   Genes: PF1607
   Evidence: PMID 23065974

8. UMP phosphorylase (UMPpase), EC 2.4.2.57
   Phosphate + UMP → Uracil + D-Ribose 1,5-bisphosphate (R15P)  (cytosol)
   Genes: PF1607
   Evidence: PMID 23065974

Genes: PF1156, PF0122, PF1607, PF1886, PF0016, PF0853

Subsystem: "Central carbon metabolism, Pentose bisphosphate pathway"